Ubiquinone and other terpenoid-quinone biosynthesis in Fusobacterium vincentii ChDC F8
Subsystem of 1307427.5 (emmamglass/Bacterial_Pathogens_GENRE_Database), a genome-scale metabolic model of Fusobacterium vincentii ChDC F8. It holds 9 reactions and 8 genes.
The model file names no subsystems; reactions are grouped by the subsystem or pathway that their identifiers have in BiGG, VMH, KEGG or MetaCyc, so a group may be only a fragment of its pathway.
The model names genes by KEGG entries, such as fnt:HMPREF0405_00174. These are probably homologs, not this organism's own genes.

1. rxn04673, EC 2.5.1.-
   1-4-Dihydroxy-2-naphthoate + Phytyl diphosphate → Demethylphylloquinone + CO2 + PPi + 2 H+  (cytosol)
   Genes: fnt:HMPREF0405_00174

2. rxn04674, EC 2.1.1.163
   S-Adenosyl-L-methionine + Demethylphylloquinone → Vitamin K1 + S-Adenosyl-homocysteine + H+  (cytosol)
   Genes: saa:SAUSA300_1360 or fnc:HMPREF0946_01225 or cki:Calkr_2324

3. R08774, EC 2.1.1.201
   2-Polyprenyl-6-methoxy-1,4-benzoquinone + S-Adenosyl-L-methionine ⇌ 2-Polyprenyl-3-methyl-6-methoxy-1,4-benzoquinone + S-Adenosyl-homocysteine + H+  (cytosol)
   Genes: saa:SAUSA300_1360 or fnc:HMPREF0946_01225 or cki:Calkr_2324

4. S-Adenosyl-L-Methione:Demethylmenaquinone Methyltransferase, EC 2.1.1.163
   S-Adenosyl-L-methionine + 2dmmq7 ⇌ mql7 + S-Adenosyl-homocysteine + H+  (cytosol)
   Genes: saa:SAUSA300_1360 or fnc:HMPREF0946_01225 or cki:Calkr_2324

5. S-adenosyl-L-methione:demethylmenaquinol methyltransferase, EC 2.1.1.163
   Demethylmenaquinol + S-Adenosyl-L-methionine ⇌ Menaquinol + S-Adenosyl-homocysteine + H+  (cytosol)
   Genes: saa:SAUSA300_1360 or fnc:HMPREF0946_01225 or cki:Calkr_2324

6. Nadh:Menaquinone Oxidoreductase, EC 1.6.5.2
   NADH + H+ + mql7 ⇌ NAD + Menaquinol  (cytosol)
   Genes: cvi:CV_0290 or nth:Nther_0880

7. Nadh:Phylloquinone Oxidoreductase, EC 1.6.5.2
   Vitamin K1 + AH2 ⇌ Phytonadiol + A  (cytosol)
   Genes: cvi:CV_0290 or nth:Nther_0880

8. rxn03397_c, EC 2.1.1.201
   2-Octaprenyl-6-methoxy-1,4-benzoquinone + S-Adenosyl-L-methionine → 2-Octaprenyl-3-methyl-6-methoxy-1,4-benzoquinone + S-Adenosyl-homocysteine + H+  (cytosol)
   Genes: saa:SAUSA300_1360 or fnc:HMPREF0946_01225 or cki:Calkr_2324

9. Tyrosine Transaminase, EC 2.6.1.1, 2.6.1.5, 2.6.1.57
   2-Oxoglutarate + L-Tyrosine ⇌ p-hydroxyphenylpyruvate + L-Glutamate  (cytosol)
   Genes: fnc:HMPREF0946_00599 or fnc:HMPREF0946_00904

Genes: fnt:HMPREF0405_00174, saa:SAUSA300_1360, fnc:HMPREF0946_01225, cki:Calkr_2324, fnc:HMPREF0946_00599, fnc:HMPREF0946_00904, cvi:CV_0290, nth:Nther_0880